Enterobacter-Hormaechei (paromita98/RECONSTRUCTION-OF-GENOME-SCALE-METABOLIC-MODEL): L-leucine degradation V (oxidative Stickland reaction)
Organism: Enterobacter hormaechei
4 reactions.

1. L-Leucine:2-oxoglutarate aminotransferase, EC 2.6.1.42
   2-Oxoglutarate + L-Leucine ⇌ L-Glutamate + 4MOP  (cytosol)
   KEGG R01090; MetaNetX MNXR96229

2. L-Valine:2-oxoglutarate aminotransferase, EC 2.6.1.42
   2-Oxoglutarate + L-Valine ⇌ L-Glutamate + 3-Methyl-2-oxobutanoate  (cytosol)
   KEGG R01214; MetaNetX MNXR96230

3. L-Isoleucine:2-oxoglutarate aminotransferase, EC 2.6.1.42
   2-Oxoglutarate + L-Isoleucine ⇌ L-Glutamate + 3MOP  (cytosol)
   KEGG R02199; MetaNetX MNXR96228

4. 2-oxobutanoate:ferredoxin 2-oxidoreductase (CoA-propionylating), EC 1.2.7.1, 1.2.7.2
   CoA + 2-Oxobutyrate + 2 Oxidizedferredoxin → H+ + CO2 + Propionyl-CoA + 2 Reducedferredoxin  (cytosol)